Methionine Metabolism in an organism or community that the file does not name
Subsystem of GCF_001425355 (apachecolab/GEM-Generation-Pipeline), a genome-scale metabolic model of an organism or community that the file does not name. It holds 22 reactions and 19 genes.
The model file names no subsystems; reactions are grouped by the subsystem or pathway that their identifiers have in BiGG, VMH, KEGG or MetaCyc, so a group may be only a fragment of its pathway.

1. O acetylhomoserine  thiol  lyase (AHSERL2), EC 2.5.1.49
   O Acetyl L homoserine + Hydrogen sulfide => Acetate + H+ + L-Homocysteine  (cytosol)
   Genes: WP_055987392.1 or WP_055987991.1

2. Metb1 (rev) (METB1), EC 2.5.1.48
   O Acetyl L homoserine + L-Cysteine <=> Acetate + L-Cystathionine + H+  (cytosol)
   Genes: WP_055987991.1

3. Cystathionine g lyase (CYSTGL), EC 4.4.1.1
   L-Cystathionine + H2O => 2-Oxobutanoate + L-Cysteine + Ammonium  (cytosol)
   Genes: WP_055987991.1

4. O-succinylhomoserine lyase (L-cysteine) (SHSL1), EC 2.5.1.48
   L-Cysteine + O-Succinyl-L-homoserine => L-Cystathionine + H+ + Succinate  (cytosol)
   Genes: WP_055987991.1

5. Cystathionine b-lyase (CYSTL), EC 4.4.1.8
   L-Cystathionine + H2O => L-Homocysteine + Ammonium + Pyruvate  (cytosol)
   Genes: WP_055987991.1

6. Adenosylhomocysteinase (AHCi), EC 3.3.1.1
   S-Adenosyl-L-homocysteine + H2O <=> Adenosine + L-Homocysteine  (cytosol)
   Genes: WP_055980729.1

7. Cystathionine beta synthase (CYSTS), EC 4.2.1.22
   L-Homocysteine + L-Serine => L-Cystathionine + H2O  (cytosol)
   Genes: WP_055987163.1 or WP_055988115.1

8. Homocysteine S-methyltransferase (HCYSMT), EC 2.1.1.10
   S-Adenosyl-L-methionine + L-Homocysteine => S-Adenosyl-L-homocysteine + H+ + L-Methionine  (cytosol)
   Genes: WP_055986039.1

9. S-adenosylhomocysteine nucleosidase (AHCYSNS), EC 3.2.2.9
   S-Adenosyl-L-homocysteine + H2O => Adenine + S-Ribosyl-L-homocysteine  (cytosol)
   Genes: WP_055982629.1 or WP_055987089.1

10. Cytosine 5 methyltransferase (CYTOM), EC 2.1.1.37
   S-Adenosyl-L-methionine + Cytosine <=> 5-Methylcytosine + S-Adenosyl-L-homocysteine + H+  (cytosol)
   Genes: WP_055981714.1

11. Methionine adenosyltransferase (METAT), EC 2.5.1.6
   ATP + H2O + L-Methionine => S-Adenosyl-L-methionine + Phosphate + Diphosphate  (cytosol)
   Genes: WP_055986572.1

12. Methionine g lyase (METGL), EC 4.4.1.11
   H2O + L-Methionine => 2-Oxobutanoate + Methanethiol + Ammonium  (cytosol)
   Genes: WP_055983356.1 or WP_055987991.1

13. Methionine oxidation (spontaneous) (METOX1s)
   Hydrogen peroxide + L-Methionine => H2O + L-Methionine Sulfoxide  (cytosol)
   Genes: none (spontaneous)

14. L-methionine-S-oxide reductase (METSOXR1), EC 1.8.4.13, 1.8.4.14
   L-Methionine Sulfoxide + Reduced thioredoxin => H2O + L-Methionine + Oxidized thioredoxin  (cytosol)
   Genes: WP_055982963.1 or WP_055983204.1 or WP_055986106.1 or WP_055988636.1 or (WP_055982963.1 and WP_055983204.1)

15. Methionine oxidation 2 (spontaneous) (METOX2s)
   Hydrogen peroxide + L-Methionine => H2O + L-methionine-R-sulfoxide  (cytosol)
   Genes: none (spontaneous)

16. L-methionine-R-sulfoxide reductase (METSOXR2), EC 1.8.4.14
   L-methionine-R-sulfoxide + Reduced thioredoxin => H2O + L-Methionine + Oxidized thioredoxin  (cytosol)
   Genes: WP_055982963.1 or WP_055983204.1 or WP_055985318.1 or WP_055988636.1 or (WP_055982963.1 and WP_055983204.1) or (WP_055982963.1 and WP_055985318.1)

17. MS_1
   L-Homocysteine + 5 Methyltetrahydropteroyltri L glutamate C25H36N8O12 <=> Tetrahydropteroyltri L glutamate C24H34N8O12 + L-Methionine  (cytosol)
   Genes: WP_055984656.1

18. Methionine synthase (METS), EC 2.1.1.13
   5-Methyltetrahydrofolate + L-Homocysteine => H+ + L-Methionine + 5,6,7,8-Tetrahydrofolate  (cytosol)
   Genes: WP_055980881.1 or WP_055987390.1

19. 5 methyltetrahydropteroyltriglutamate homocysteine S methyltransferase (MHPGLUT), EC 2.1.1.14
   L-Homocysteine + 5 Methyltetrahydropteroyltri L glutamate C25H36N8O12 => Tetrahydropteroyltri L glutamate C24H34N8O12 + L-Methionine  (cytosol)
   Genes: WP_055980881.1

20. O succinylhomoserine lyase  H2S (SHSL2), EC 2.5.1.-, 2.5.1.48
   Hydrogen sulfide + O-Succinyl-L-homoserine <=> L-Homocysteine + Succinate + H+  (cytosol)
   Genes: WP_055987392.1

21. O-succinylhomoserine lyase (H2S) (SHSL2r), EC 2.5.1.-, 2.5.1.48
   Hydrogen sulfide + O-Succinyl-L-homoserine <=> H+ + L-Homocysteine + Succinate  (cytosol)
   Genes: WP_055987991.1

22. O succinylhomoserine lyase  elimination   reversible (SHSL4r), EC 2.5.1.48, 4.2.99.9
   H2O + O-Succinyl-L-homoserine => 2-Oxobutanoate + H+ + Ammonium + Succinate  (cytosol)
   Genes: WP_055987991.1

Genes: WP_055982629.1, WP_055987089.1, WP_055980729.1, WP_055987392.1, WP_055987991.1, WP_055987163.1, WP_055988115.1, WP_055981714.1, WP_055986039.1, WP_055986572.1, WP_055983356.1, WP_055980881.1, WP_055987390.1, WP_055982963.1, WP_055983204.1, WP_055986106.1, WP_055988636.1, WP_055985318.1, WP_055984656.1